Steroid degradation - Escherichia coli O157:H7 TW14359 (EHEC)
KEGG pathway etw00984
Organism: Escherichia coli O157:H7 TW14359 (EHEC) (Prokaryotes > Bacteria > Enterobacteria > Escherichia)
Derived from the reference map by orthology, which does not show that the pathway is active here.
Class: Metabolism > Xenobiotics biodegradation and metabolism

## Reactions
* 3-[(3aS,4S,5R,7aS)-5-Hydroxy-7a-methyl-1-oxooctahydro-1H-inden-4-yl]-3-oxopropanoyl-CoA => Acetyl-CoA + (3aS,4S,5R,7aS)-5-Hydroxy-7a-methyl-1-oxooctahydro-1H-indene-4-carboxyl-CoA. 3-[(3aS,4S,5R,7aS)-5-Hydroxy-7a-methyl-1-oxooctahydro-1H-inden-4-yl]-3-oxopropanoyl-CoA + CoA <=> (3aS,4S,5R,7aS)-5-Hydroxy-7a-methyl-1-oxooctahydro-1H-indene-4-carboxyl-CoA + Acetyl-CoA (R13479, EC 2.3.1.16). Catalysed by acetyl-CoA acyltransferase: fadI (ECSP_3216), fadA (ECSP_4898).
* 9-Carboxy-6-methyl-3,7-dioxononanoyl-CoA => Acetyl-CoA + 7-Carboxy-4-methyl-5-oxoheptanoyl-CoA. 9-Carboxy-6-methyl-3,7-dioxononanoyl-CoA + CoA <=> 7-Carboxy-4-methyl-5-oxoheptanoyl-CoA + Acetyl-CoA (R13483, EC 2.3.1.16). Catalysed by acetyl-CoA acyltransferase: fadI, fadA.
* 3,24-Dioxocholest-4-en-26-oyl-CoA => Propanoyl-CoA + 3-Oxochol-4-en-24-oyl-CoA. 3,24-Dioxocholest-4-en-26-oyl-CoA + CoA <=> 3-Oxochol-4-en-24-oyl-CoA + Propanoyl-CoA (R13467, EC 2.3.1.16). Catalysed by acetyl-CoA acyltransferase: fadI, fadA.
* 3,22-Dioxochol-4-en-24-oyl-CoA => Acetyl-CoA + 3-Oxopregnene-20-carboxyl-CoA. 3,22-Dioxochol-4-en-24-oyl-CoA + CoA <=> 3-Oxopregnene-20-carboxyl-CoA + Acetyl-CoA (R13471, EC 2.3.1.16). Catalysed by acetyl-CoA acyltransferase: fadI, fadA.
